KBase model GCF_000025905.1, a genome-scale metabolic model of Coraliomargarita akajimensis DSM 45221: subsystems with one or two reactions
The model file names no subsystems; reactions are grouped by the subsystem or pathway that their identifiers have in BiGG, VMH, KEGG or MetaCyc, so a group may be only a fragment of its pathway.

Biosynthesis of siderophore group nonribosomal peptides
- H2O + Isochorismate → Pyruvate + 2,3-Dihydroxy-2,3-dihydrobenzoate in the cytosol. Isochorismate pyruvate-hydrolase (EC 3.3.2.1), encoded by CAKA_RS15015.

Cysteine Metabolism
- H2O + ATP + GTP + Sulfate ⇌ Phosphate + PPi + GDP + H+ + APS in the cytosol. Sulfate adenyltransferase, encoded by CAKA_RS04100 and CAKA_RS04095.
- H2S2O3 + O-Acetyl-L-serine + trdrd → Acetate + H+ + Sulfite + L-Cysteine + trdox in the cytosol. O3-acetyl-L-serine:thiosulfate 2-amino-2-carboxyethyltransferase (reducing, L-cysteine-forming) (EC 2.5.1.47, 2.5.1.49), encoded by CAKA_RS09395.

Methane metabolism
- ATP + D-fructose-6-phosphate ⇌ ADP + H+ + D-fructose-1,6-bisphosphate in the cytosol. ATP:D-fructose-6-phosphate 1-phosphotransferase (EC 2.7.1.11), encoded by CAKA_RS11485.
- D-fructose-1,6-bisphosphate ⇌ Glycerone-phosphate + Glyceraldehyde3-phosphate in the cytosol. D-fructose-1,6-bisphosphate D-glyceraldehyde-3-phosphate-lyase (glycerone-phosphate-forming) (EC 4.1.2.13), encoded by CAKA_RS14725.

superpathway of (Kdo)2-lipid A biosynthesis
- D-Arabinose5-phosphate ⇌ D-Ribulose5-phosphate in the cytosol. D-arabinose-5-phosphate aldose-ketose-isomerase (EC 5.3.1.13), encoded by CAKA_RS11670.

(aminomethyl)phosphonate degradation
- H2O + PPi → 2 Phosphate + H+ in the cytosol. diphosphate phosphohydrolase (EC 3.6.1.1), encoded by CAKA_RS13775.

Taurine and hypotaurine metabolism
- ATP + Acetate ⇌ ADP + Acetylphosphate in the cytosol. ATP:acetate phosphotransferase (EC 2.7.2.1, 2.7.2.15), encoded by CAKA_RS07055.
- Phosphate + Acetyl-CoA ⇌ CoA + Acetylphosphate in the cytosol. acetyl-CoA:phosphate acetyltransferase (EC 2.3.1.8), encoded by CAKA_RS05100 and CAKA_RS05095 and CAKA_RS07050.

Transport, Vacuolar
- H2O [cytosol] → H2O [extracellular space]. H2Ot5, no gene assigned.
- L-Glutamate [extracellular space] + H+ [extracellular space] ⇌ L-Glutamate [cytosol] + H+ [cytosol]. GLUt2, encoded by CAKA_RS08645.

Inositol phosphate metabolism
- H2O + Inositol 1-phosphate → Phosphate + L-Inositol in the cytosol. 1D-myo-Inositol 1-phosphate phosphohydrolase (EC 3.1.3.25), encoded by CAKA_RS01140 and CAKA_RS08775.
- H2O + Inositol 4-phosphate → Phosphate + L-Inositol in the cytosol. 1D-myo-Inositol 4-phosphate phosphohydrolase (EC 3.1.3.25), encoded by CAKA_RS01140 and CAKA_RS08775.

Purine and Pyrimidine Biosynthesis
- S-Dihydroorotate + Menaquinone 8 → Orotate + Menaquinol 8 in the cytosol. dihydroorotic acid (menaquinone-8) (EC 1.3.3.1), encoded by CAKA_RS07270.

Transport, Outer Membrane Porin
- Nicotinamide ribonucleotide [extracellular space] ⇌ Nicotinamide ribonucleotide [cytosol]. NMN permease, encoded by CAKA_RS16220.
- K+ [extracellular space] ⇌ K+ [cytosol]. Potassium uptake (EC 1.A.1.-.-), encoded by CAKA_RS05565 and CAKA_RS16015 and CAKA_RS07460 and CAKA_RS14300.

Teichoic acid biosynthesis
- Isopentenyldiphosphate + all-trans-Hexaprenyl diphosphate → PPi + H+ + all-trans-Heptaprenyl diphosphate in the cytosol. trans-hexaprenyltranstransferase (EC 2.5.1.-, 2.5.1.30), encoded by CAKA_RS10120.

superpathway of phospholipid biosynthesis I (bacteria)
- Glycerol-3-phosphate + strcoa → CoA + 1-octadecanoyl-sn-glycerol 3-phosphate in the cytosol. acyl-CoA:sn-glycerol-3-phosphate 1-O-acyltransferase (EC 2.3.1.15), encoded by CAKA_RS12920 and CAKA_RS14675.

Carbon fixation in photosynthetic organisms
- Sedoheptulose 1,7-bisphosphate ⇌ Glycerone-phosphate + D-Erythrose4-phosphate in the cytosol. Sedoheptulose 1,7-bisphosphate D-glyceraldehyde-3-phosphate-lyase (EC 4.1.2.-, 4.1.2.13), encoded by CAKA_RS14725.
- D-fructose-6-phosphate + Glyceraldehyde3-phosphate ⇌ D-Xylulose5-phosphate + D-Erythrose4-phosphate in the cytosol. D-Fructose 6-phosphate:D-glyceraldehyde-3-phosphate glycolaldehyde transferase (EC 2.2.1.1), encoded by CAKA_RS14650.

Peptidoglycan Metabolism
- ATP + NH3 + Undecaprenyl-diphospho-N-acetylmuramoyl-(N-acetylglucosamine)-L-alanyl-D-glutamyl-L-lysyl-D-alanyl-D-alanine → ADP + Phosphate + H+ + Undecaprenyl-diphospho-N-acetylmuramoyl-(N-acetylglucosamine)-L-alanyl-D-glutaminyl-L-lysyl-D-alanyl-D-alanine in the cytosol. Undecaprenyl-diphospho-N-acetylmuramoyl-(N-acetylglucosamine)- (EC 6.3.1.2), encoded by CAKA_RS10295.

Transport, periplasmatic
- H+ [extracellular space] + Uridine [extracellular space] ⇌ H+ [cytosol] + Uridine [cytosol]. Uridine permease, encoded by CAKA_RS02620.

Lipoic acid metabolism
- ATP + Lipoate ⇌ PPi + Lipoyl-AMP in the cytosol. ATP:lipoate adenylyltransferase (EC 2.7.7.63), encoded by CAKA_RS12070.

superoxide radicals degradation
- 2 H+ + 2 O2- → O2 + H2O2 in the cytosol. Superoxide:superoxide oxidoreductase (EC 1.15.1.1), encoded by CAKA_RS09410.

superpathway of chorismate metabolism
- H2O + GTP → Formate + H+ + 7,8-Dihydroneopterin 3'-triphosphate in the cytosol. GTP 7,8-8,9-dihydrolase (EC 3.5.4.16), encoded by CAKA_RS10990.
- 1-4-Dihydroxy-2-naphthoate + Farnesylfarnesylgeraniol → CO2 + PPi + 2-Demethylmenaquinol 8 in the cytosol. 1,4-dihydroxy-2-naphthoate octaprenyltransferase (EC 2.5.1.74), no gene assigned.

choline-O-sulfate degradation
- H2O + Choline sulfate → Sulfate + H+ + Choline in the cytosol. Choline sulfate sulfohydrolase (EC 3.1.6.6), encoded by CAKA_RS02915 and CAKA_RS02300 and CAKA_RS01090 and CAKA_RS02040 and CAKA_RS02435.

Lysine degradation
- 2-Oxo-6-aminocaproate → H2O + H+ + delta1-Piperideine-2-carboxylate in the cytosol. 6-Amino-2-oxohexanoate cyclation, no gene assigned.
- L-Lysine ⇌ L-beta-Lysine in the cytosol. L-Lysine 2,3-aminomutase (EC 5.4.3.2), encoded by CAKA_RS09965.

Citric Acid Cycle
- Fumarate + Menaquinol 8 ⇌ Succinate + Menaquinone 8 in the cytosol. fumarate reductase (EC 1.3.99.1), encoded by CAKA_RS08615 or (CAKA_RS08610 and CAKA_RS08615).
- Fumarate + 2-Demethylmenaquinol 8 ⇌ Succinate + 2-Demethylmenaquinone 8 in the cytosol. fumarate reductase (EC 1.3.99.1), encoded by CAKA_RS08615 or (CAKA_RS08615 and CAKA_RS08610).

Oxidoreduction of electron transfer metabolites
- NADH [cytosol] + 4.5 H+ [cytosol] + Ubiquinone-8 [cytosol] ⇌ NAD [cytosol] + 3.5 H+ [extracellular space] + Ubiquinol-8 [cytosol]. NADH dehydrogenase (ubiquinone-8 & 3.5 protons) (EC 1.6.5.3), encoded by CAKA_RS12800 and CAKA_RS12805 and CAKA_RS12780 and CAKA_RS12770 and CAKA_RS07485 and CAKA_RS12790 and CAKA_RS12810 and CAKA_RS12765 and CAKA_RS12760 and CAKA_RS12815 and CAKA_RS12775 and CAKA_RS12825 and CAKA_RS12795 and CAKA_RS12820.

rubber biosynthesis
- Isopentenyldiphosphate + Farnesyldiphosphate → PPi + H+ + trans,trans,cis-Geranylgeranyl diphosphate in the cytosol. Farnesyl diphosphate:Isopentenyl diphosphate farnesyl cistransferase (EC 2.5.1.-), encoded by CAKA_RS14930.

Glutathione metabolism
- H2O + Cys-Gly ⇌ Glycine + L-Cysteine in the cytosol. L-cysteinylglycine dipeptidase (EC 3.4.11.1, 3.4.11.2, 3.4.11.23), encoded by CAKA_RS08270.
- L-Glutamate + Cys-Gly → H2O + GSH in the cytosol. glutathione gamma-glutamylaminopeptidase (EC 2.3.2.2, 3.4.19.13), no gene assigned.

heterolactic fermentation
- NAD + 6-Phospho-D-gluconate ⇌ NADH + CO2 + D-Ribulose5-phosphate in the cytosol. rxn11040 (EC 1.1.1.343, 1.1.1.44), encoded by CAKA_RS10325.

ATP biosynthesis
- ADP [cytosol] + Phosphate [cytosol] + 4 H+ [extracellular space] ⇌ H2O [cytosol] + ATP [cytosol] + 3 H+ [cytosol]. F(1)-ATPase (EC 3.6.3.14, 7.1.2.2), encoded by CAKA_RS10480 and CAKA_RS10475 and CAKA_RS10465 and CAKA_RS10470 and CAKA_RS10485.

Biotin metabolism
- L-Alanine + H+ + Pimeloyl-CoA → CoA + CO2 + 8-Amino-7-oxononanoate in the cytosol. 6-Carboxyhexanoyl-CoA:L-alanine C-carboxyhexanoyltransferase (decarboxylating) (EC 2.3.1.47), encoded by CAKA_RS15785.
- S-Adenosyl-L-methionine + 8-Amino-7-oxononanoate ⇌ 7-8-Diaminononanoate + S-Adenosyl-4-methylthio-2-oxobutanoate in the cytosol. S-Adenosyl-L-methionine:8-amino-7-oxononanoate aminotransferase (EC 2.6.1.62), encoded by CAKA_RS03705.

adenosylcobalamin biosynthesis II (aerobic)
- S-Adenosyl-L-methionine + UroporphyrinogenIII ⇌ S-Adenosyl-homocysteine + H+ + Precorrin 1 in the cytosol. S-adenosyl-L-methionine:uroporphyrinogen-III C-methyltransferase (EC 2.1.1.107), encoded by CAKA_RS05545.
- S-Adenosyl-L-methionine + Precorrin 1 ⇌ S-Adenosyl-homocysteine + Precorrin 2 in the cytosol. S-adenosyl-L-methionine:precorrin-1 C-methyltransferase (EC 2.1.1.107), encoded by CAKA_RS05545.

D-Alanine metabolism
- L-Alanine ⇌ D-Alanine in the cytosol. alanine racemase (EC 5.1.1.1), encoded by CAKA_RS05630.
- ATP + 2 D-Alanine → ADP + Phosphate + H+ + Ala-Ala in the cytosol. D-AlanineD-Alanine ligase (ADP-forming) (EC 6.3.2.4), no gene assigned.

Butanoate metabolism
- ATP + CoA + Acetoacetate → PPi + AMP + H+ + Acetoacetyl-CoA in the cytosol. Acetoacetate:CoA ligase (AMP-forming) (EC 6.2.1.16), encoded by CAKA_RS08855 and CAKA_RS11800.

superpathway of methylglyoxal degradation
- D-Lactate + Ubiquinone-8 → Pyruvate + Ubiquinol-8 in the cytosol. D-lactate dehydrogenase (EC 1.1.-.-, 1.1.2.4, 1.1.5.-), encoded by CAKA_RS06665.

aerobic respiration I (cytochrome c)
- NADH + H+ + Ubiquinone-8 → NAD + Ubiquinol-8 in the cytosol. dihydronicotinamide adenine dinucleotide-coenzyme Q reductase (EC 1.6.5.2, 1.6.5.3, 1.6.5.9), encoded by CAKA_RS07925.
- Succinate + Ubiquinone-8 ⇌ Fumarate + Ubiquinol-8 in the cytosol. fumarate reductase complex (i.e. FRD, involved in anaerobic respiration, repressed in aerobic respiration) (EC 1.3.5.1, 1.3.99.1), encoded by CAKA_RS08615 or (CAKA_RS08610 and CAKA_RS08615).

ophiobolin F biosynthesis
- Isopentenyldiphosphate + Geranylgeranyl diphosphate → PPi + H+ + pendp in the cytosol. geranylgeranyl-diphosphate:isopentenyl-diphosphate transtransferase (EC 2.5.1.81), encoded by CAKA_RS10120.

enterobacterial common antigen biosynthesis
- UDP-N-acetylglucosamine + Undecaprenylphosphate ⇌ UMP + Undecaprenyl diphospho N-acetyl-glucosamine in the cytosol. UDP-N-acetyl-D-glucosamine:undecaprenyl-phosphate N-acetyl-D-glucosamine phosphotransferase (EC 2.7.8.33), encoded by CAKA_RS16115.

Quinone Biosynthesis
- Isopentenyldiphosphate + pendp → PPi + H+ + all-trans-Hexaprenyl diphosphate in the cytosol. PPTT (EC 2.5.1.-, 2.5.1.33), encoded by CAKA_RS10120.

Transport, extracellular
- Phosphate [extracellular space] + 3 Na+ [extracellular space] ⇌ Phosphate [cytosol] + 3 Na+ [cytosol]. phosphate transport in/out via three Na+ symporter (EC 2.A.58.-.-), encoded by CAKA_RS12965.
- Ca2+ [extracellular space] + H+ [cytosol] → Ca2+ [cytosol] + H+ [extracellular space]. calcium transport in/out via proton antiporter (EC 2.A.19.-.-), no gene assigned.

long-chain fatty acid activation
- ATP + CoA + ocdca → PPi + AMP + H+ + strcoa in the cytosol. acyl-coenzyme A ligase (EC 6.2.1.3), encoded by CAKA_RS08855 and CAKA_RS11800.
- ATP + CoA + Myristic acid → PPi + AMP + H+ + Myristoyl-CoA in the cytosol. acyl-coenzyme A ligase (EC 6.2.1.3), encoded by CAKA_RS08855 and CAKA_RS11800.

Methionine and cysteine metabolism
- Succinate + H+ + Cystathionine ⇌ L-Cysteine + O-Succinyl-L-homoserine in the cytosol. O-Succinyl-L-homoserine succinate-lyase (adding cysteine) (EC 2.5.1.48), encoded by CAKA_RS08950.

Valine, leucine, and isoleucine metabolism
- NAD + 3-Hydroxyisobutyrate ⇌ NADH + H+ + 3-Oxo-2-methylpropanoate in the cytosol. 3-Hydroxy-2-methylpropanoate:NAD+ oxidoreductase (EC 1.1.1.31), encoded by CAKA_RS15160.
- NAD + 2-Isopropylmalate → NADH + CO2 + 4MOP in the cytosol. 3-isopropylmalate dehydrogenase, no gene assigned.

Carbon fixation pathways in prokaryotes
- Fumarate + FADH2 → FAD + Succinate + H+ in the cytosol. Succinate:(acceptor) oxidoreductase (EC 1.3.99.1), encoded by CAKA_RS08610 and CAKA_RS08615.

superpathway of cytosolic glycolysis (plants), pyruvate dehydrogenase and TCA cycle
- NAD + CoA + 2-Oxoglutarate ⇌ NADH + CO2 + Succinyl-CoA in the cytosol. 2-Oxoglutarate dehydrogenase complex (EC 1.2.1.M9, 1.2.4.2, 1.8.1.4), encoded by CAKA_RS05300 or (CAKA_RS12195 and CAKA_RS05310) or CAKA_RS05305.

Channel-type facilitator
- H+ [extracellular space] + K+ [cytosol] ⇌ H+ [cytosol] + K+ [extracellular space]. potassium transport out via proton antiport (EC 2.A.37.-.-), encoded by CAKA_RS10540 or CAKA_RS10550.

Aminobenzoate degradation
- H2O + 4-Nitrophenyl phosphate → Phosphate + PNP in the cytosol. 4-Nitrophenyl phosphate phosphohydrolase (EC 3.1.3.1, 3.1.3.2, 3.1.3.41), encoded by CAKA_RS04490 and CAKA_RS10160 and CAKA_RS13125 and CAKA_RS02975.

superpathway of histidine, purine, and pyrimidine biosynthesis
- S-Dihydroorotate + Ubiquinone-8 → Orotate + Ubiquinol-8 in the cytosol. (S)-dihydroorotate:quinone oxidoreductase (EC 1.3.3.1, 1.3.5.2), encoded by CAKA_RS07270.

Fatty Acid Degradation
- (S)-3-Hydroxybutyryl-CoA ⇌ H2O + Crotonyl-CoA in the cytosol. (S)-3-Hydroxybutanoyl-CoA hydro-lyase (EC 4.2.1.-, 4.2.1.17, 4.2.1.55), encoded by CAKA_RS01045.

sedoheptulose bisphosphate bypass
- ATP + Sedoheptulose7-phosphate ⇌ ADP + H+ + Sedoheptulose 1,7-bisphosphate in the cytosol. ATP:Sedoheptulose 7-phosphate 1-phosphotransferase (EC 2.7.1.11), encoded by CAKA_RS11485.

superpathway of purine nucleotides de novo biosynthesis II
- ATP + Formate + GAR → ADP + Phosphate + H+ + N-Formyl-GAR in the cytosol. glycinamide ribonucleotide transformylase (EC 2.1.2.-), encoded by CAKA_RS15120.

pentose phosphate pathway (oxidative branch) I
- NADP + D-glucose-6-phosphate ⇌ NADPH + H+ + 6-phospho-D-glucono-1-5-lactone in the cytosol. D-glucose-6-phosphate:NADP+ 1-oxidoreductase (EC 1.1.1.363, 1.1.1.49), encoded by CAKA_RS10930.

Fatty acid activation
- ATP + CoA + octadecenoate → PPi + AMP + Octadecenoyl-CoA in the cytosol. fatty-acid--CoA ligase (octadecenoate), encoded by CAKA_RS08855 and CAKA_RS11800.

Phenylalanine metabolism
- 2-Oxoglutarate + L-Phenylalanine ⇌ L-Glutamate + Phenylpyruvate in the cytosol. L-Phenylalanine:2-oxoglutarate aminotransferase (EC 2.6.1.1, 2.6.1.5, 2.6.1.57), encoded by CAKA_RS11715 and CAKA_RS12080.

Threonine and Lysine Metabolism
- NADPH + NH3 + 2 H+ + tetrahydrodipicolinate → NADP + meso-2,6-Diaminopimelate in the cytosol. diaminopimelate dehydrogenase, no gene assigned.

Nucleotide Metabolism
- AMP + Triphosphate → ADP + PPi in the cytosol. adenylate kinase (Inorganic triphosphate), no gene assigned.

Lipid A-core biosynthesis (E. coli K-12)
- 3 H+ + kdo2-lipid a + ADP-L-glycero-D-manno-heptose → ADP + heptosyl-kdo2-lipidA in the cytosol. heptosyltransferase I (LPS core synthesis) (EC 2.4.-.-), no gene assigned.
- ADP-L-glycero-D-manno-heptose + heptosyl-kdo2-lipidA → ADP + heptosyl-heptosyl-kdo2-lipidA in the cytosol. heptosyltransferase II (LPS core synthesis) (EC 2.-.-.-), no gene assigned.

L-lysine biosynthesis I
- Pyruvate + L-Aspartate4-semialdehyde → 2 H2O + H+ + Dihydrodipicolinate in the cytosol. L-Aspartate-4-semialdehyde hydro-lyase (adding pyruvate and cyclizing) (EC 4.2.1.52), no gene assigned.

Lipids
- 12 NADPH + Acetyl-CoA + 17 H+ + 6 Malonyl-CoA → 5 H2O + 12 NADP + 7 CoA + 6 CO2 + Myristic acid in the cytosol. b-ketoacyl synthetase (n-C14:0), no gene assigned.

Fatty acid synthesis
- 16 NADPH + 15 H+ + Acetoacetyl-ACP + 7 Malonyl-acyl-carrierprotein- → 8 H2O + 16 NADP + 7 CO2 + 7 ACP + Octadecanoyl-ACP in the cytosol. Fatty acid biosynthesis (n-C18:0), no gene assigned.